mannitol degradation II in an organism or community that the file does not name
Subsystem of Prokaryote_Universal (emmamglass/reconstructor), a genome-scale metabolic model of an organism or community that the file does not name. It holds 6 reactions.
The model file names no subsystems; reactions are grouped by the subsystem or pathway that their identifiers have in BiGG, VMH, KEGG or MetaCyc, so a group may be only a fragment of its pathway.

reaction | equation | compartment | EC | gene rule | PMID
rxn04933_c: mannitol:NAD+ 1-oxidoreductase | NAD + D-Mannitol ⇌ NADH + H+ + D-Mannose | cytosol | 1.1.1.255 | - | -
rxn32127_c: Mannitol dehydrogenase | NAD + D-Mannitol ⇌ NADH + H+ + D-Mannose | cytosol | 1.1.1.255 | - | -
rxn32200_c: Mannitol dehydrogenase | NAD + D-Mannitol ⇌ NADH + H+ + D-Mannose | cytosol | 1.1.1.255 | - | -
rxn16872_c: Mannitol Dehydrogenase | NAD + D-Mannitol ⇌ NADH + H+ + MANNOSE | cytosol | 1.1.1.255 | - | -
rxn20176_c: Mannokinase | ATP + MANNOSE ⇌ ADP + H+ + D-mannose-6-phosphate | cytosol | 2.7.1.7 | - | -
rxn20177_c: Mannokinase | ATP + MANNOSE ⇌ ADP + H+ + D-mannose-6-phosphate | cytosol | 2.7.1.7 | - | -